Gvaginalis_draftGEM_v4 (V-Varga/Vaginomics__GEMs_MCMM): Glycolysis / Gluconeogenesis
Organism: an organism or community that the file does not name
19 reactions and 38 genes.

reaction | equation | compartment | EC | gene rule | PMID
2 phospho D glycerate hydro lyase phosphoenolpyruvate forming | 2 Phospho D glycerate <-> H2O + Phosphoenolpyruvate | system | 4.2.1.11 | Gvaginalis_WP_004111823.1 or HMPREF9231_0846 | -
ATP pyruvate 2 O phosphotransferase | ATP + Pyruvate <-> ADP + Phosphoenolpyruvate | system | 2.7.1.40 | Gvaginalis_WP_004113139.1 or HMPREF9231_0596 | -
S Lactate NAD oxidoreductase | NAD + S Lactate <-> NADH + Pyruvate + H | system | 1.1.1.27 | Gvaginalis_WP_004112440.1 or Gvaginalis_WP_009994092.1 or HMPREF9231_0845 or HMPREF9231_1027 | -
pyruvate thiamin diphosphate acetaldehydetransferase decarboxylating | Pyruvate + Thiamin_diphosphate -> CO2 + 2 alpha Hydroxyethyl thiamine diphosphate | system | 1.2.4.1, 2.2.1.6, 4.1.1.1 | Gvaginalis_WP_004114980.1 or HMPREF9231_0674 | -
ethanol NAD oxidoreductase | NAD + Ethanol <-> NADH + H + Acetaldehyde | system | 1.1.1.1, 1.1.1.71 | Gvaginalis_WP_009994725.1 or Gvaginalis_WP_048653137.1 or HMPREF9231_0240 or HMPREF9231_0731 | -
alpha D glucose 1 phosphate phosphohydrolase | H2O + D Glucose 1 phosphate <-> Orthophosphate + alpha D Glucose | system | 3.1.3.10 | HMPREF9231_1023 | -
D glucose 1 epimerase | alpha D Glucose <-> beta D Glucose | system | 5.1.3.3 | HMPREF9231_0368 | -
ATP beta D glucose 6 phosphotransferase | ATP + beta D Glucose <-> ADP + beta D Glucose 6 phosphate | system | 2.7.1.1, 2.7.1.2 | Gvaginalis_WP_004113009.1 or Gvaginalis_WP_004114978.1 or Gvaginalis_WP_004114979.1 or Gvaginalis_WP_009993557.1 or HMPREF9231_0053 or HMPREF9231_0673 | -
alpha D Glucose 6 phosphate ketol isomerase | alpha D Glucose 6 phosphate <-> beta D Glucose 6 phosphate | system | 5.1.3.15, 5.3.1.9 | Gvaginalis_WP_004111694.1 or Gvaginalis_WP_009994356.1 or HMPREF9231_0314 | -
beta D Glucose 6 phosphate ketol isomerase | beta D Glucose 6 phosphate <-> beta D Fructose 6 phosphate | system | 5.3.1.9 | Gvaginalis_WP_004111694.1 or Gvaginalis_WP_009994356.1 or HMPREF9231_0314 | -
alpha D Glucose 6 phosphate ketol isomerase | alpha D Glucose 6 phosphate <-> beta D Fructose 6 phosphate | system | 5.3.1.9 | Gvaginalis_WP_004111694.1 or Gvaginalis_WP_009994356.1 or HMPREF9231_0314 | -
ATP alpha D glucose 6 phosphotransferase | ATP + alpha D Glucose <-> ADP + alpha D Glucose 6 phosphate | system | 2.7.1.1, 2.7.1.2 | Gvaginalis_WP_004113009.1 or Gvaginalis_WP_004114978.1 or Gvaginalis_WP_004114979.1 or Gvaginalis_WP_009993557.1 or HMPREF9231_0053 or HMPREF9231_0673 | -
alpha D Glucose 1 phosphate 1 6 phosphomutase | D Glucose 1 phosphate <-> alpha D Glucose 6 phosphate | system | 5.4.2.2, 5.4.2.5 | Gvaginalis_WP_009994669.1 or HMPREF9231_1168 | -
beta D fructose 1 6 bisphosphate D glyceraldehyde 3 phosphate lyase glycerone phosphate forming | beta D Fructose 1 6 bisphosphate <-> Glycerone_phosphate + D Glyceraldehyde 3 phosphate | system | 4.1.2.13 | Gvaginalis_WP_004114146.1 or HMPREF9231_1338 | -
D glyceraldehyde 3 phosphate aldose ketose isomerase | D Glyceraldehyde 3 phosphate <-> Glycerone_phosphate | system | 5.3.1.1 | Gvaginalis_WP_004111753.1 or HMPREF9231_0795 | -
D glyceraldehyde 3 phosphate NAD oxidoreductase phosphorylating | NAD + Orthophosphate + D Glyceraldehyde 3 phosphate <-> NADH + H + 3 Phospho D glyceroyl phosphate | system | 1.2.1.12, 1.2.1.59 | Gvaginalis_WP_004112995.1 or HMPREF9231_0370 | -
ATP 3 phospho D glycerate 1 phosphotransferase | ATP + 3 Phospho D glycerate <-> ADP + 3 Phospho D glyceroyl phosphate | system | 2.7.2.3 | Gvaginalis_WP_009994743.1 or HMPREF9231_0796 | -
D phosphoglycerate 2 3 phosphomutase | 2 Phospho D glycerate <-> 3 Phospho D glycerate | system | 5.4.2.11, 5.4.2.12 | Gvaginalis_WP_004112459.1 or HMPREF9231_1017 | -
enzyme N6 dihydrolipoyl lysine NAD oxidoreductase | NAD + Enzyme N6 dihydrolipoyl lysine <-> NADH + H + Enzyme N6 lipoyl lysine | system | 1.8.1.4 | Gvaginalis_WP_009993680.1 | -